One subsystem of Path2Models BMID000000141365, a genome-scale metabolic model of Marinomonas posidonica (strain CECT 7376 / NCIMB 14433 / IVIA-Po-181): 54 reactions and 66 genes.
The model assigns no subsystems; reactions are grouped by the KEGG pathway of their KEGG reaction, so a group may be only a fragment of its pathway. Arrows are two-way because the pipeline did not curate directions.

- H2O + heme b + Farnesyl diphosphate <=> diphosphate(3-) + ferroheme o in the intracellular. protoheme IX farnesyltransferase (EC 2.5.1.-), encoded by Mar181_0072 or MetaCyc_GI6N_72_MONOMER.
- ATP + L-glutamate + tRNA(Glu) <=> diphosphate(3-) + AMP + L-glutamyl-tRNA(Glu) in the intracellular. L-glutamate:tRNA(Glu) ligase (AMP-forming) (EC 6.1.1.17, 6.1.1.24), encoded by Mar181_1191 or MetaCyc_GI6N_1225_MONOMER.
- H(+) + NADPH + L-glutamyl-tRNA(Glu) <=> (S)-4-amino-5-oxopentanoic acid zwitterion + NADP(+) + tRNA(Glu) in the intracellular. L-glutamate-semialdehyde: NADP+ oxidoreductase(L-glutamyl-tRNA(Glu)-forming) (EC 1.2.1.70), encoded by Mar181_0703 or MetaCyc_GI6N_729_MONOMER.
- 5-aminolevulinate <=> (S)-4-amino-5-oxopentanoic acid zwitterion in the intracellular. (S)-4-Amino-5-oxopentanoate 4,5-aminomutase (EC 5.4.3.8), encoded by Mar181_2576 or MetaCyc_GI6N_2663_MONOMER.
- H(+) + cobalt-precorrin-6A + NADPH <=> NADP(+) + cobalt-dihydro-precorrin 6 in the intracellular. R05812 (EC 1.3.1.54), encoded by Mar181_0875.
- H(+) + H(+) + precorrin-6A + NADPH <=> NADP(+) + precorrin-6B in the intracellular. precorrin-6Y:NADP+ oxidoreductase (EC 1.3.1.54), encoded by Mar181_0875.
- H2O + NADP(+) + 131-hydroxy-magnesium-protoporphyrin IX 13-monomethyl ester <=> H(+) + dioxygen + NADPH + magnesium-protoporphyrin IX 13-monomethyl ester in the intracellular. magnesium-protoporphyrin-IX 13-monomethyl ester,NADPH:oxygen oxidoreductase (hydroxylating) (EC 1.14.13.81), no gene assigned.
- S-adenosyl-L-homocysteine + magnesium-protoporphyrin IX 13-monomethyl ester <=> S-adenosyl-L-methionine + Mg-protoporphyrin in the intracellular. S-adenosyl-L-methionine:magnesium-protoporphyrin-IX O-methyltransferase (EC 2.1.1.11), no gene assigned.
- 2 CO(2) + 2 5'-deoxyadenosine + protoporphyrinogen(2-) + 2 L-methionine zwitterion <=> 2 S-adenosyl-L-methionine + coproporphyrinogen III(4-) in the intracellular. coproporphyrinogen-III:S-adenosyl-L-methionine oxidoreductase(decarboxylating) (EC 1.3.99.22), encoded by Mar181_1721 or Mar181_3419 or Mar181_0048 or MetaCyc_GI6N_1789_MONOMER or MetaCyc_GI6N_3528_MONOMER.
- H(+) + 2 S-adenosyl-L-homocysteine + dihydrosirohydrochlorin <=> 2 S-adenosyl-L-methionine + uroporphyrinogen III(8-) in the intracellular. S-adenosyl-L-methionine:uroporphyrin-III C-methyltransferase (EC 2.1.1.107), encoded by Mar181_0711 or Mar181_0983.
- H(+) + S-adenosyl-L-homocysteine + cobalt-factor III <=> S-adenosyl-L-methionine + cobalt-sirohydrochlorin in the intracellular. S-adenosyl-L-methionine:cobalt-factor-II C20-methyltransferase (EC 2.1.1.151), encoded by Mar181_0878.
- S-adenosyl-L-homocysteine + cobalt-precorrin 4 <=> S-adenosyl-L-methionine + cobalt-precorrin 3 in the intracellular. R05809 (EC 2.1.1.131), encoded by Mar181_2568.
- H(+) + S-adenosyl-L-homocysteine + cobalt-precorrin 5 <=> S-adenosyl-L-methionine + cobalt-precorrin 4 in the intracellular. cobalt-precorrin-4 methyltransferase (EC 2.1.1.133), encoded by Mar181_2567.
- H(+) + precorrin-3A(7-) + S-adenosyl-L-homocysteine <=> S-adenosyl-L-methionine + dihydrosirohydrochlorin in the intracellular. S-adenosyl-L-methionine:precorrin-4 C20-methyltransferase (EC 2.1.1.130), encoded by Mar181_0878.
- 2 H(+) + precorrin-4(8-) + S-adenosyl-L-homocysteine <=> precorrin-3B(7-) + S-adenosyl-L-methionine in the intracellular. S-adenosyl-L-methionine:precorrin-3B C17-methyltransferase (EC 2.1.1.131), encoded by Mar181_2568.
- H(+) + precorrin-5(8-) + S-adenosyl-L-homocysteine <=> precorrin-4(8-) + S-adenosyl-L-methionine in the intracellular. S-adenosyl-L-methionine:precorrin-4 C11 methyltransferase (EC 2.1.1.133), encoded by Mar181_2567 or MetaCyc_GI6N_2649_MONOMER.
- 2 H(+) + CO(2) + precorrin-8X(7-) + 2 S-adenosyl-L-homocysteine <=> 2 S-adenosyl-L-methionine + precorrin-6B in the intracellular. S-Adenosyl-L-methionine:1-precorrin-6Y C5,15-methyltransferase (C-12-decarboxylating) (EC 2.1.1.132), encoded by Mar181_0877 or MetaCyc_GI6N_908_MONOMER.
- 2 H(+) + S-adenosyl-L-homocysteine + cobalt-precorrin-6A <=> S-adenosyl-L-methionine + Cobalt-precorrin 5B in the intracellular. S-adenosyl-L-methionine:cobalt-precorrin-5B (C1)-methyltransferase (EC 2.1.1.195), encoded by Mar181_0874.
- H(+) + acetaldehyde + Cobalt-precorrin 5B <=> 2 H(+) + H2O + cobalt-precorrin 5 in the intracellular. cobalt-precorrin 5A acylhydrolase (EC 3.7.1.12), encoded by Mar181_0879.
- H(+) + cobalt-sirohydrochlorin <=> Co(2+) + sirohydrochlorin in the intracellular. sirohydrochlorin cobalt-lyase (EC 4.99.1.3), encoded by Mar181_1735 or Mar181_2564.
- H2O + ATP + Co(2+) + hydrogenobyrinate a,c-diamide <=> 3 H(+) + ADP + phosphate + cob(II)yrinic acid a,c diamide(4-) in the intracellular. hydrogenobyrinic-acid-a,c-diamide:cobalt cobalt-ligase (ADP-forming) (EC 6.6.1.2), encoded by Mar181_2565 or MetaCyc_GI6N_2647_MONOMER.
- 2 H(+) + 2 ADP + 2 L-glutamate + 2 phosphate + cob(II)yrinic acid a,c diamide(4-) <=> cob(II)yrinate(6-) + 2 H2O + 2 ATP + 2 L-glutamine zwitterion in the intracellular. cobyrinate:L-glutamine amido-ligase (ADP-forming) (EC 6.3.5.11), encoded by Mar181_0873.
- cob(II)yrinate(6-) <=> cobalt-precorrin-8X in the intracellular. R05814 (EC 5.4.1.2), encoded by Mar181_0876.
- 2 H2O + 2 ATP + 2 L-glutamine zwitterion + hydrogenobyrinate <=> 2 H(+) + 2 ADP + 2 L-glutamate + 2 phosphate + hydrogenobyrinate a,c-diamide in the intracellular. R05224 (EC 6.3.5.9), encoded by Mar181_0873 or MetaCyc_GI6N_863_MONOMER or MetaCyc_GI6N_904_MONOMER or MetaCyc_GI6N_3644_MONOMER.
- 4 H(+) + 4 ADP + adenosylcobyrate + 4 L-glutamate + 4 phosphate <=> adenosylcob(III)yrinate a,c-diamide + 4 H2O + 4 ATP + 4 L-glutamine zwitterion in the intracellular. R05225 (EC 6.3.5.10), encoded by Mar181_0514 or MetaCyc_GI6N_518_MONOMER.
- H(+) + ATP + Cob(I)yrinate a,c diamide <=> adenosylcob(III)yrinate a,c-diamide + triphosphate(4-) in the intracellular. ATP:cob(I)yrinic acid-a,c-diamide Cobeta-adenosyltransferase (EC 2.5.1.17), encoded by Mar181_1786 or Mar181_2426.
- H(+) + cob(I)inamide + ATP <=> triphosphate(4-) + adenosylcobinamide in the intracellular. ATP:cobinamide Cobeta-adenosyltransferase (EC 2.5.1.17), encoded by Mar181_1786 or Mar181_2426 or MetaCyc_GI6N_1856_MONOMER or MetaCyc_GI6N_2504_MONOMER.
- H(+) + ADP + adenosylcobinamide phosphate(1-) <=> ATP + adenosylcobinamide in the intracellular. R05221 (EC 2.7.1.156), encoded by Mar181_0517.
- H(+) + GTP + adenosylcobinamide <=> H(+) + GDP(2-) + adenosylcobinamide phosphate(1-) in the intracellular. R06558 (EC 2.7.1.156), encoded by Mar181_0517.
- H(+) + GTP + adenosylcobinamide phosphate(1-) <=> diphosphate(3-) + adenosylcobinamide-GDP in the intracellular. R05222 (EC 2.7.7.62), encoded by Mar181_0517 or MetaCyc_GI6N_521_MONOMER.
- H(+) + GMP(3-) + adenosylcobalamin <=> adenosylcobinamide-GDP + alpha-ribazole in the intracellular. R05223 (EC 2.7.8.26), encoded by Mar181_2429 or MetaCyc_GI6N_2507_MONOMER.
- alpha-ribazole + phosphate <=> alpha-ribazole 5'-phosphate(2-) + H2O in the intracellular. R04594 (EC 3.1.3.73), encoded by Mar181_2428 or MetaCyc_GI6N_2506_MONOMER.
- H(+) + alpha-ribazole 5'-phosphate(2-) + nicotinate <=> 5,6-dimethylbenzimidazole + nicotinate beta-D-ribonucleotide in the intracellular. Nicotinate-nucleotide:dimethylbenzimidazole phospho-D-ribosyltransferase (EC 2.4.2.21), encoded by Mar181_2430 or MetaCyc_GI6N_2508_MONOMER.
- H(+) + ADP + adenosylcobinamide phosphate(1-) + phosphate <=> (R)-1-ammoniopropan-2-yl phosphate(1-) + ATP + adenosylcobyrate in the intracellular. adenosylcobyric acid:(R)-1-aminopropan-2-yl phosphate ligase (EC 6.3.1.10), encoded by Mar181_0515 or Mar181_0516 or MetaCyc_GI6N_519_MONOMER.
- H(+) + adenosylcobinamide + ADP + phosphate <=> (2R)-2-hydroxypropylammonium + ATP + adenosylcobyrate in the intracellular. adenosylcobyric acid:(R)-1-aminopropan-2-ol ligase (ADP-forming) (EC 6.3.1.10), encoded by Mar181_0515 or Mar181_0516.
- H2O + adenosylcobinamide <=> (2R)-2-hydroxypropylammonium + adenosylcobyrate in the intracellular. adenosylcobinamide amidohydrolase (EC 3.5.1.90), encoded by Mar181_0515 or Mar181_0516.
- H(+) + ATP + cob(I)alamin <=> triphosphate(4-) + adenosylcobalamin in the intracellular. ATP:cob(I)alamin Co-beta-adenosyltransferase (EC 2.5.1.17), encoded by MetaCyc_GI6N_1856_MONOMER or MetaCyc_GI6N_2504_MONOMER.
- H(+) + 2 H(+) + siroheme <=> Fe(2+) + sirohydrochlorin in the intracellular. S-Adenosyl-L-methionine:uroporphyrin-III C-methyltransferase (EC 4.99.1.4), encoded by MetaCyc_GI6N_2646_MONOMER.
- 2 H(+) + heme b <=> Fe(2+) + Protoporphyrin in the intracellular. protoheme ferro-lyase (protoporphyrin-forming) (EC 4.99.1.1), encoded by Mar181_1740 or MetaCyc_GI6N_1808_MONOMER.
- H2O + ATP + Mg(2+) + Protoporphyrin <=> 3 H(+) + ADP + phosphate + Mg-protoporphyrin in the intracellular. Magnesium-protoporphyrin IX chelatase (EC 6.6.1.1), encoded by Mar181_0872 or MetaCyc_GI6N_542_MONOMER or MetaCyc_GI6N_903_MONOMER.
- Protoporphyrin + 3 Menaquinol <=> protoporphyrinogen(2-) + 3 Menaquinone in the intracellular. protoporphyrinogen IX:menaquinone oxidoreductase (EC 1.3.5.3), encoded by Mar181_2323.
- 2 H(+) + dioxygen + coproporphyrinogen III(4-) <=> 2 CO(2) + 2 H2O + protoporphyrinogen(2-) in the intracellular. Coproporphyrinogen:oxygen oxidoreductase(decarboxylating) (EC 1.3.3.3), encoded by Mar181_0048 or Mar181_1721 or Mar181_3419 or MetaCyc_GI6N_48_MONOMER.
- 4 H(+) + uroporphyrinogen III(8-) <=> 4 CO(2) + coproporphyrinogen III(4-) in the intracellular. Uroporphyrinogen-III carboxy-lyase (EC 4.1.1.37), encoded by Mar181_2729 or MetaCyc_GI6N_2818_MONOMER.
- 4 H(+) + uroporphyrinogen I <=> 4 CO(2) + coproporphyrinogen I in the intracellular. Uroporphyrinogen I carboxy-lyase (EC 4.1.1.37), encoded by Mar181_2729 or MetaCyc_GI6N_2818_MONOMER.
- 3 hydrogen peroxide + Protoporphyrin <=> protoporphyrinogen(2-) + 3 dioxygen in the intracellular. protoporphyrinogen-IX:oxygen oxidoreductase (EC 1.3.3.4), encoded by Mar181_2323 or MetaCyc_GI6N_2401_MONOMER.
- 2 H2O + NADP(+) + 131-oxo-magnesium-protoporphyrin IX 13-monomethyl ester <=> H(+) + dioxygen + NADPH + 131-hydroxy-magnesium-protoporphyrin IX 13-monomethyl ester in the intracellular. magnesium-protoporphyrin-IX 13-monomethyl ester,NADPH:oxygen oxidoreductase (hydroxylating) (EC 1.14.13.81), no gene assigned.
- 2 H2O + NADP(+) + divinyl protochlorophyllide a <=> H(+) + dioxygen + NADPH + 131-oxo-magnesium-protoporphyrin IX 13-monomethyl ester in the intracellular. magnesium-protoporphyrin-IX 13-monomethyl ester,NADPH:oxygen oxidoreductase (hydroxylating) (EC 1.14.13.81), no gene assigned.
- H2O + uroporphyrinogen III(8-) <=> preuroporphyrinogen(8-) in the intracellular. Hydroxymethylbilane hydro-lyase(cyclizing) (EC 4.2.1.75), encoded by Mar181_0712.
- H2O + 4 porphobilinogen(1-) <=> 4 NH4(+) + preuroporphyrinogen(8-) in the intracellular. porphobilinogen:(4-[2-carboxyethyl]-3-[carboxymethyl]pyrrol-2-yl)methyltransferase (hydrolysing) (EC 2.5.1.61, 4.2.1.24, 4.3.1.8), encoded by Mar181_0713.
- H(+) + NADPH + monovinyl protochlorophyllide a <=> NADP(+) + chlorophyllide a in the intracellular. Chlorophyllide-a:NADP+ 7,8-oxidoreductase (EC 1.3.1.33), no gene assigned.
- reduced ferredoxin + 2 ATP + chlorophyllide a <=> oxidized ferredoxin + 2 ADP + 2 phosphate + monovinyl protochlorophyllide a in the intracellular. ATP-dependent ferredoxin:protochlorophyllide-a 7,8-oxidoreductase (EC 1.3.7.7), no gene assigned.
- H(+) + NADPH + divinyl protochlorophyllide a <=> NADP(+) + monovinyl protochlorophyllide a in the intracellular. chlorophyllide-a:NADP+ oxidoreductase (EC 1.3.1.33, 1.3.1.75), no gene assigned.
- H(+) + 2 H2O + porphobilinogen(1-) <=> 2 5-aminolevulinate in the intracellular. 5-aminolevulinate hydro-lyase (adding 5-aminolevulinate and cyclizing; porphobilinogen-forming) (EC 4.2.1.24), encoded by Mar181_3023 or MetaCyc_GI6N_3115_MONOMER.
- H(+) + precorrin-8X(7-) <=> hydrogenobyrinate in the intracellular. Precorrin 8X 11,12-methylmutase (EC 5.4.1.2), encoded by Mar181_0876 or MetaCyc_GI6N_907_MONOMER.

Genes: Mar181_1721, Mar181_3419, Mar181_0048, MetaCyc_GI6N_1789_MONOMER, MetaCyc_GI6N_3528_MONOMER, MetaCyc_GI6N_48_MONOMER, Mar181_0072, MetaCyc_GI6N_72_MONOMER, Mar181_1740, MetaCyc_GI6N_1808_MONOMER, Mar181_0872, MetaCyc_GI6N_542_MONOMER, MetaCyc_GI6N_903_MONOMER, Mar181_2729, MetaCyc_GI6N_2818_MONOMER, Mar181_0712, Mar181_0711, Mar181_0983, Mar181_0713, Mar181_3023, MetaCyc_GI6N_3115_MONOMER, Mar181_2576, MetaCyc_GI6N_2663_MONOMER, Mar181_0703, MetaCyc_GI6N_729_MONOMER, Mar181_1191, MetaCyc_GI6N_1225_MONOMER, Mar181_1735, Mar181_2564, Mar181_0878, Mar181_2568, Mar181_2567, Mar181_0875, MetaCyc_GI6N_2649_MONOMER, Mar181_0876, MetaCyc_GI6N_907_MONOMER, Mar181_0873, MetaCyc_GI6N_863_MONOMER, MetaCyc_GI6N_904_MONOMER, MetaCyc_GI6N_3644_MONOMER, Mar181_2565, MetaCyc_GI6N_2647_MONOMER, Mar181_1786, Mar181_2426, Mar181_0514, MetaCyc_GI6N_518_MONOMER, MetaCyc_GI6N_1856_MONOMER, MetaCyc_GI6N_2504_MONOMER, Mar181_0517, MetaCyc_GI6N_521_MONOMER, Mar181_2429, MetaCyc_GI6N_2507_MONOMER, Mar181_2428, MetaCyc_GI6N_2506_MONOMER, Mar181_2430, MetaCyc_GI6N_2508_MONOMER, Mar181_0515, Mar181_0516, MetaCyc_GI6N_519_MONOMER, Mar181_0877, MetaCyc_GI6N_908_MONOMER, Mar181_0879, Mar181_0874, Mar181_2323, MetaCyc_GI6N_2401_MONOMER, MetaCyc_GI6N_2646_MONOMER

Subsystem: Porphyrin and chlorophyll metabolism